Pathway: Metabolic pathways - Mycolicibacterium tokaiense (part 4 of 9)
KEGG pathway mty01100
Organism: Mycolicibacterium tokaiense (Prokaryotes > Bacteria > Actinomycetota > Mycolicibacterium)
The steps and any description are KEGG's general ones. This genome's genes are matched to them by orthology.

Serine biosynthesis, glycerate-3P => serine (module M00020, complete in this genome)
(2) 3-Phosphonooxypyruvate <=> O-Phospho-L-serine. O-Phospho-L-serine + 2-Oxoglutarate <=> 3-Phosphonooxypyruvate + L-Glutamate (R04173, EC 2.6.1.52). Catalysed by phosphoserine aminotransferase: serC (MTOK_26090).
(3) O-Phospho-L-serine <=> L-Serine. O-Phospho-L-serine + H2O <=> L-Serine + Orthophosphate (R00582, EC 3.1.3.3). Catalysed by phosphoserine phosphatase: serB (MTOK_38830).

C10-C20 isoprenoid biosynthesis, bacteria (module M00364, complete in this genome)
(1) Dimethylallyl diphosphate + Isopentenyl diphosphate <=> Geranyl diphosphate. Dimethylallyl diphosphate + Isopentenyl diphosphate <=> Diphosphate + Geranyl diphosphate (R01658, EC 2.5.1.1). Catalysed by geranylgeranyl diphosphate synthase, type I: MTOK_54370, MTOK_54870; geranylgeranyl diphosphate synthase, type II: MTOK_32920.
(2) Geranyl diphosphate + Isopentenyl diphosphate <=> trans,trans-Farnesyl diphosphate. Geranyl diphosphate + Isopentenyl diphosphate <=> Diphosphate + trans,trans-Farnesyl diphosphate (R02003, EC 2.5.1.10). Catalysed by geranylgeranyl diphosphate synthase, type I: MTOK_54370, MTOK_54870; geranylgeranyl diphosphate synthase, type II: MTOK_32920.
(3) trans,trans-Farnesyl diphosphate + Isopentenyl diphosphate <=> Geranylgeranyl diphosphate. trans,trans-Farnesyl diphosphate + Isopentenyl diphosphate <=> Diphosphate + Geranylgeranyl diphosphate (R02061, EC 2.5.1.29). Catalysed by geranylgeranyl diphosphate synthase, type I: MTOK_54370, MTOK_54870; geranylgeranyl diphosphate synthase, type II: MTOK_32920.

Proline biosynthesis, glutamate => proline (module M00015, complete in this genome)
(1) L-Glutamate <=> L-Glutamyl 5-phosphate. ATP + L-Glutamate <=> ADP + L-Glutamyl 5-phosphate (R00239, EC 2.7.2.11). Catalysed by glutamate 5-kinase: proB (MTOK_59790).
(2) L-Glutamyl 5-phosphate <=> L-Glutamate 5-semialdehyde. L-Glutamate 5-semialdehyde + Orthophosphate + NADP+ <=> L-Glutamyl 5-phosphate + NADPH + H+ (R03313, EC 1.2.1.41). Catalysed by glutamate-5-semialdehyde dehydrogenase: proA (MTOK_59680).
(3) L-Glutamate 5-semialdehyde <=> (S)-1-Pyrroline-5-carboxylate. L-Glutamate 5-semialdehyde <=> (S)-1-Pyrroline-5-carboxylate + H2O (R03314). Non-enzymatic.
(4) (S)-1-Pyrroline-5-carboxylate <=> L-Proline. Reaction R01251 (proC), as in step 3 of module M00972.

Propanoyl-CoA metabolism, propanoyl-CoA => succinyl-CoA (module M00741, complete in this genome)
(1) Propanoyl-CoA <=> (S)-Methylmalonyl-CoA. ATP + Propanoyl-CoA + HCO3- <=> ADP + Orthophosphate + (S)-Methylmalonyl-CoA (R01859, EC 6.4.1.3). Catalysed by acetyl-CoA/propionyl-CoA/long-chain acyl-CoA carboxylase, biotin carboxylase, biotin carboxyl carrier protein: MTOK_34930; acetyl-CoA/propionyl-CoA carboxylase carboxyl transferase subunit: MTOK_56290; propionyl-CoA/long-chain acyl-CoA carboxylase carboxyl transferase subunit: MTOK_34990; acyl-CoA carboxylase epsilon subunit: MTOK_34980.
(2) (S)-Methylmalonyl-CoA <=> (R)-Methylmalonyl-CoA. (R)-Methylmalonyl-CoA <=> (S)-Methylmalonyl-CoA (R02765, EC 5.1.99.1). Catalysed by methylmalonyl-CoA/ethylmalonyl-CoA epimerase: mce (MTOK_01100).
(3) (R)-Methylmalonyl-CoA <=> Succinyl-CoA (R00833, EC 5.4.99.2). Catalysed by methylmalonyl-CoA mutase: mutA (MTOK_44760), MTOK_44770.

Pyruvate oxidation, pyruvate => acetyl-CoA (module M00307, complete in this genome)
(1) Pyruvate + Thiamin diphosphate => 2-(alpha-Hydroxyethyl)thiamine diphosphate. Pyruvate + Thiamin diphosphate <=> 2-(alpha-Hydroxyethyl)thiamine diphosphate + CO2 (R00014, EC 1.2.4.1, 2.2.1.6). Catalysed by pyruvate dehydrogenase E1 component: MTOK_12100, aceE (MTOK_56230); acetolactate synthase I/II/III large subunit: MTOK_00790, MTOK_14590, ilvX, ilvB, MTOK_41020, MTOK_52610, MTOK_55620; acetolactate synthase I/III small subunit: ilvH.
(2) 2-(alpha-Hydroxyethyl)thiamine diphosphate + Enzyme N6-(lipoyl)lysine <=> [Dihydrolipoyllysine-residue acetyltransferase] S-acetyldihydrolipoyllysine + Thiamin diphosphate (R03270, EC 1.2.4.1). Catalysed by pyruvate dehydrogenase E1 component: MTOK_12100, aceE.
(3) [Dihydrolipoyllysine-residue acetyltransferase] S-acetyldihydrolipoyllysine => Acetyl-CoA + Enzyme N6-(dihydrolipoyl)lysine. Acetyl-CoA + Enzyme N6-(dihydrolipoyl)lysine <=> CoA + [Dihydrolipoyllysine-residue acetyltransferase] S-acetyldihydrolipoyllysine (R02569, EC 2.3.1.12). Catalysed by pyruvate dehydrogenase E2 component (dihydrolipoyllysine-residue acetyltransferase): MTOK_25440, MTOK_55320.
Alternative to steps 1-3: Pyruvate <=> Acetyl-CoA. Pyruvate + CoA + NAD+ <=> Acetyl-CoA + CO2 + NADH + H+ (R00209, EC 1.2.1.104). Catalysed by pyruvate dehydrogenase E1 component: MTOK_12100, aceE; dihydrolipoyl dehydrogenase: lpdA; pyruvate dehydrogenase E2 component (dihydrolipoyllysine-residue acetyltransferase): MTOK_25440, MTOK_55320. Alternatively: 2 Reduced ferredoxin + Acetyl-CoA + CO2 + 2 H+ <=> 2 Oxidized ferredoxin + Pyruvate + CoA (R01196, EC 1.2.7.11). Catalysed by 2-oxoglutarate/2-oxoacid ferredoxin oxidoreductase subunit alpha: MTOK_60100; 2-oxoglutarate/2-oxoacid ferredoxin oxidoreductase subunit beta: MTOK_60090.
(4) Enzyme N6-(dihydrolipoyl)lysine <=> Enzyme N6-(lipoyl)lysine. Reaction R07618 (lpdA), as in step 6 of module M00009.

Phosphatidylcholine (PC) biosynthesis, PE => PC (module M00091, complete in this genome)
(1) Phosphatidylethanolamine <=> Phosphatidyl-N-methylethanolamine. S-Adenosyl-L-methionine + Phosphatidylethanolamine <=> S-Adenosyl-L-homocysteine + Phosphatidyl-N-methylethanolamine (R02056, EC 2.1.1.17). Catalysed by phosphatidylethanolamine/phosphatidyl-N-methylethanolamine N-methyltransferase: MTOK_02130, MTOK_58200.
(2) Phosphatidyl-N-methylethanolamine <=> Phosphatidyl-N-dimethylethanolamine. S-Adenosyl-L-methionine + Phosphatidyl-N-methylethanolamine <=> S-Adenosyl-L-homocysteine + Phosphatidyl-N-dimethylethanolamine (R03424, EC 2.1.1.71). Catalysed by phosphatidylethanolamine/phosphatidyl-N-methylethanolamine N-methyltransferase: MTOK_02130, MTOK_58200.
(3) Phosphatidyl-N-dimethylethanolamine <=> Phosphatidylcholine. S-Adenosyl-L-methionine + Phosphatidyl-N-dimethylethanolamine <=> S-Adenosyl-L-homocysteine + Phosphatidylcholine (R01320, EC 2.1.1.71). Catalysed by phosphatidylethanolamine/phosphatidyl-N-methylethanolamine N-methyltransferase: MTOK_02130, MTOK_58200.

Phosphatidylethanolamine (PE) biosynthesis, PA => PS => PE (module M00093, complete in this genome)
(1) Phosphatidate <=> CDP-diacylglycerol. CTP + Phosphatidate <=> Diphosphate + CDP-diacylglycerol (R01799, EC 2.7.7.41). Catalysed by phosphatidate cytidylyltransferase: cdsA (MTOK_40390).
(2) CDP-diacylglycerol <=> Phosphatidylserine. CDP-diacylglycerol + L-Serine <=> CMP + Phosphatidylserine (R01800, EC 2.7.8.8). Catalysed by CDP-diacylglycerol---serine O-phosphatidyltransferase: MTOK_28750.
(3) Phosphatidylserine <=> Phosphatidylethanolamine. Phosphatidylserine <=> Phosphatidylethanolamine + CO2 (R02055, EC 4.1.1.65). Catalysed by phosphatidylserine decarboxylase: psd (MTOK_28760).

GDP-Man biosynthesis, Fru-6P => GDP-Man (module M01000, complete in this genome)
(1) D-Fructose 6-phosphate <=> D-Mannose 6-phosphate. D-Mannose 6-phosphate <=> D-Fructose 6-phosphate (R00772, EC 5.3.1.8). Catalysed by mannose-6-phosphate isomerase: manA (MTOK_35200).
(2) D-Mannose 6-phosphate <=> D-Mannose 1-phosphate (R01818, EC 5.4.2.8). Catalysed by phosphomannomutase: MTOK_34340, manB_2 (MTOK_35180).
(3) D-Mannose 1-phosphate <=> GDP-mannose. GTP + D-Mannose 1-phosphate <=> Diphosphate + GDP-mannose (R00885, EC 2.7.7.13). Catalysed by mannose-1-phosphate guanylyltransferase: manB_1 (MTOK_35110).

Phosphate acetyltransferase-acetate kinase pathway, acetyl-CoA => acetate (module M00579, complete in this genome)
(1) Acetyl-CoA <=> Acetyl phosphate. Acetyl-CoA + Orthophosphate <=> CoA + Acetyl phosphate (R00230, EC 2.3.1.8). Catalysed by phosphate acetyltransferase: pta (MTOK_07430).
(2) Acetyl phosphate <=> Acetate. ATP + Acetate <=> ADP + Acetyl phosphate (R00315, EC 2.7.2.1). Catalysed by acetate kinase: ackA (MTOK_07420).

Meromycolic acid biosynthesis, initiation and elongation FAS II (KasA and KasB) (module M00886, partly present)
(1) Acetyl-CoA <=> Malonyl-CoA. Reaction R00742 (MTOK_35720, MTOK_34930, MTOK_56290), as in step 1 of module M00082.
(2) Malonyl-CoA + Acyl-carrier protein <=> Malonyl-[acyl-carrier protein]. Reaction R01626 (fabD2, fabD, MTOK_00180), as in step 2 of module M00082.
(3) Long-chain acyl-CoA + Malonyl-[acyl-carrier protein] => Long-chain 3-oxoacyl-[acyl-carrier protein]. Reaction R13257. No gene is listed for this step.
(4) From the product of step 2: Long-chain acyl-[acyl-carrier protein] + Malonyl-[acyl-carrier protein] => Long-chain 3-oxoacyl-[acyl-carrier protein]. Long-chain acyl-[acyl-carrier protein] + Malonyl-[acyl-carrier protein] <=> Long-chain 3-oxoacyl-[acyl-carrier protein] + CO2 + Acyl-carrier protein (R13258, EC 2.3.1.293). Catalysed by meromycolic acid 3-oxoacyl-[acyl-carrier protein] synthase I: MTOK_56270.
(5) Long-chain 3-oxoacyl-[acyl-carrier protein] => Long-chain (3R)-3-hydroxyacyl-[acyl-carrier protein]. Long-chain (3R)-3-hydroxyacyl-[acyl-carrier protein] + NADP+ <=> Long-chain 3-oxoacyl-[acyl-carrier protein] + NADPH + H+ (R13259, EC 1.1.1.-). Catalysed by meromycolic acid 3-oxoacyl-[acyl-carrier protein] reductase: fabG_4 (MTOK_44690).
(6) Long-chain (3R)-3-hydroxyacyl-[acyl-carrier protein] => Long-chain trans-2-enoyl-[acyl-carrier protein]. Long-chain (3R)-3-hydroxyacyl-[acyl-carrier protein] <=> Long-chain trans-2-enoyl-[acyl-carrier protein] + H2O (R13260, EC 4.2.1.-). Catalysed by meromycolic acid (3R)-3-hydroxyacyl-[acyl-carrier protein] dehydratase HadA: MTOK_31150; meromycolic acid (3R)-3-hydroxyacyl-[acyl-carrier protein] dehydratase HadB: hadB (MTOK_31160); meromycolic acid (3R)-3-hydroxyacyl-[acyl-carrier protein] dehydratase HadAB: MTOK_14440.
(7) Long-chain trans-2-enoyl-[acyl-carrier protein] => Long-chain acyl-[acyl-carrier protein]. Long-chain acyl-[acyl-carrier protein] + NAD+ <=> Long-chain trans-2-enoyl-[acyl-carrier protein] + NADH + H+ (R13261, EC 1.3.1.118). Catalysed by meromycolic acid enoyl-[acyl-carrier protein] reductase: inhA (MTOK_44700).
(8) From the product of step 2: Very-long-chain acyl-[acyl-carrier protein] + Malonyl-[acyl-carrier protein] => Very-long-chain 3-oxoacyl-[acyl-carrier protein]. Very-long-chain acyl-[acyl-carrier protein] + Malonyl-[acyl-carrier protein] <=> Very-long-chain 3-oxoacyl-[acyl-carrier protein] + CO2 + Acyl-carrier protein (R13262, EC 2.3.1.293). Catalysed by meromycolic acid 3-oxoacyl-[acyl-carrier protein] synthase I: MTOK_56270.
(9) Very-long-chain 3-oxoacyl-[acyl-carrier protein] => Very-long-chain (3R)-3-hydroxyacyl-[acyl-carrier protein]. Very-long-chain (3R)-3-hydroxyacyl-[acyl-carrier protein] + NADP+ <=> Very-long-chain 3-oxoacyl-[acyl-carrier protein] + NADPH + H+ (R13263, EC 1.1.1.-). Catalysed by meromycolic acid 3-oxoacyl-[acyl-carrier protein] reductase: fabG_4.
(10) Very-long-chain (3R)-3-hydroxyacyl-[acyl-carrier protein] => Very-long-chain trans-2-enoyl-[acyl-carrier protein]. Very-long-chain (3R)-3-hydroxyacyl-[acyl-carrier protein] <=> Very-long-chain trans-2-enoyl-[acyl-carrier protein] + H2O (R13264, EC 4.2.1.-). Catalysed by meromycolic acid (3R)-3-hydroxyacyl-[acyl-carrier protein] dehydratase HadA: MTOK_31150; meromycolic acid (3R)-3-hydroxyacyl-[acyl-carrier protein] dehydratase HadB: hadB; meromycolic acid (3R)-3-hydroxyacyl-[acyl-carrier protein] dehydratase HadAB: MTOK_14440.
(11) Very-long-chain trans-2-enoyl-[acyl-carrier protein] => Very-long-chain acyl-[acyl-carrier protein]. Very-long-chain acyl-[acyl-carrier protein] + NAD+ <=> Very-long-chain trans-2-enoyl-[acyl-carrier protein] + NADH + H+ (R13265, EC 1.3.1.118). Catalysed by meromycolic acid enoyl-[acyl-carrier protein] reductase: inhA.
(12) From the product of step 2: Ultra-long-chain mono-unsaturated acyl-[acyl-carrier protein] + Malonyl-[acyl-carrier protein] <=> Ultra-long-chain mono-unsaturated 3-oxo-fatty acyl-[acyl-carrier protein]. Ultra-long-chain mono-unsaturated acyl-[acyl-carrier protein] + Malonyl-[acyl-carrier protein] <=> Ultra-long-chain mono-unsaturated 3-oxo-fatty acyl-[acyl-carrier protein] + CO2 + Acyl-carrier protein (R13266, EC 2.3.1.293). Catalysed by meromycolic acid 3-oxoacyl-[acyl-carrier protein] synthase I: MTOK_56270.
(13) Ultra-long-chain mono-unsaturated 3-oxo-fatty acyl-[acyl-carrier protein] <=> Ultra-long-chain mono-unsaturated (3R)-3-hydroxyacyl-[acyl-carrier protein]. Ultra-long-chain mono-unsaturated (3R)-3-hydroxyacyl-[acyl-carrier protein] + NADP+ <=> Ultra-long-chain mono-unsaturated 3-oxo-fatty acyl-[acyl-carrier protein] + NADPH + H+ (R13267, EC 1.1.1.-). Catalysed by meromycolic acid 3-oxoacyl-[acyl-carrier protein] reductase: fabG_4.
(14) Ultra-long-chain mono-unsaturated (3R)-3-hydroxyacyl-[acyl-carrier protein] <=> Ultra-long-chain mono-unsaturated trans-2-enoyl-[acyl-carrier protein]. Ultra-long-chain mono-unsaturated (3R)-3-hydroxyacyl-[acyl-carrier protein] <=> Ultra-long-chain mono-unsaturated trans-2-enoyl-[acyl-carrier protein] + H2O (R13268, EC 4.2.1.-). Catalysed by meromycolic acid (3R)-3-hydroxyacyl-[acyl-carrier protein] dehydratase HadA: MTOK_31150; meromycolic acid (3R)-3-hydroxyacyl-[acyl-carrier protein] dehydratase HadB: hadB; meromycolic acid (3R)-3-hydroxyacyl-[acyl-carrier protein] dehydratase HadAB: MTOK_14440.
(15) Ultra-long-chain mono-unsaturated trans-2-enoyl-[acyl-carrier protein] <=> Ultra-long-chain mono-unsaturated acyl-[acyl-carrier protein]. Ultra-long-chain mono-unsaturated acyl-[acyl-carrier protein] + NAD+ <=> Ultra-long-chain mono-unsaturated trans-2-enoyl-[acyl-carrier protein] + NADH + H+ (R13269, EC 1.3.1.118). Catalysed by meromycolic acid enoyl-[acyl-carrier protein] reductase: inhA.
(16) From the product of step 2: Ultra-long-chain di-unsaturated acyl-[acyl-carrier protein] + Malonyl-[acyl-carrier protein] <=> Ultra-long-chain di-unsaturated 3-oxo-fatty acyl-[acyl-carrier protein]. Ultra-long-chain di-unsaturated acyl-[acyl-carrier protein] + Malonyl-[acyl-carrier protein] <=> Ultra-long-chain di-unsaturated 3-oxo-fatty acyl-[acyl-carrier protein] + CO2 + Acyl-carrier protein (R13270, EC 2.3.1.294). Catalysed by meromycolic acid 3-oxoacyl-[acyl-carrier protein] synthase II: MTOK_56280.
(17) Ultra-long-chain di-unsaturated 3-oxo-fatty acyl-[acyl-carrier protein] <=> Ultra-long-chain di-unsaturated (3R)-3-hydroxyacyl-[acyl-carrier protein]. Ultra-long-chain di-unsaturated (3R)-3-hydroxyacyl-[acyl-carrier protein] + NADP+ <=> Ultra-long-chain di-unsaturated 3-oxo-fatty acyl-[acyl-carrier protein] + NADPH + H+ (R13271, EC 1.1.1.-). Catalysed by meromycolic acid 3-oxoacyl-[acyl-carrier protein] reductase: fabG_4.
(18) Ultra-long-chain di-unsaturated (3R)-3-hydroxyacyl-[acyl-carrier protein] <=> Ultra-long-chain di-unsaturated trans-2-enoyl-[acyl-carrier protein]. Ultra-long-chain di-unsaturated (3R)-3-hydroxyacyl-[acyl-carrier protein] <=> Ultra-long-chain di-unsaturated trans-2-enoyl-[acyl-carrier protein] + H2O (R13272, EC 4.2.1.-). Catalysed by meromycolic acid (3R)-3-hydroxyacyl-[acyl-carrier protein] dehydratase HadB: hadB; meromycolic acid (3R)-3-hydroxyacyl-[acyl-carrier protein] dehydratase HadC: MTOK_31170; meromycolic acid (3R)-3-hydroxyacyl-[acyl-carrier protein] dehydratase HadD: MTOK_29640.
(19) Ultra-long-chain di-unsaturated trans-2-enoyl-[acyl-carrier protein] <=> Ultra-long-chain di-unsaturated acyl-[acyl-carrier protein]. Ultra-long-chain di-unsaturated acyl-[acyl-carrier protein] + NAD+ <=> Ultra-long-chain di-unsaturated trans-2-enoyl-[acyl-carrier protein] + NADH + H+ (R13273, EC 1.3.1.118). Catalysed by meromycolic acid enoyl-[acyl-carrier protein] reductase: inhA.

Reductive citrate cycle (Arnon-Buchanan cycle) (module M00173, partly present)
(1) Acetyl-CoA <=> Pyruvate. Reaction R01196 (MTOK_60100, MTOK_60090), as in the alternative to steps 1-3 of module M00307.
(2) Pyruvate <=> Phosphoenolpyruvate. ATP + Pyruvate + H2O <=> AMP + Phosphoenolpyruvate + Orthophosphate (R00199, EC 2.7.9.2). Catalysed by pyruvate, water dikinase: MTOK_50450.
(3) Phosphoenolpyruvate <=> Oxaloacetate. Orthophosphate + Oxaloacetate <=> H2O + Phosphoenolpyruvate + CO2 (R00345, EC 4.1.1.31). Catalysed by phosphoenolpyruvate carboxylase: ppc (MTOK_44270).
Alternative to steps 2-3: Pyruvate <=> Oxaloacetate. ATP + Pyruvate + HCO3- <=> ADP + Orthophosphate + Oxaloacetate (R00344, EC 6.4.1.1). Catalysed by pyruvate carboxylase: pyc (MTOK_39790).
(4) Oxaloacetate <=> (S)-Malate. Reaction R00342 (mdh), as in step 10 of module M00009.
(5) (S)-Malate <=> Fumarate. Reaction R01082 (fumC_1, fumC_2), as in step 9 of module M00009.
(6) Fumarate <=> Succinate. Reaction R02164 (sdhA_1, sdhA_2, MTOK_10210, sdhB, sdhC, MTOK_34250), as in step 8 of module M00009.
(7) Succinate <=> Succinyl-CoA. Reaction R00405 (sucD, sucC), as in step 7 of module M00009.
(8) Succinyl-CoA <=> 2-Oxoglutarate. Reaction R01197 (MTOK_60100, MTOK_60090), as in the alternative to steps 4-5 of module M00009.
(9) 2-Oxoglutarate <=> Isocitrate. Reaction R00267 (MTOK_49590), as in step 3 of module M00009.
(10) Isocitrate <=> cis-Aconitate. Reaction R01900 (acnA), as in step 2 of module M00009.
(11) cis-Aconitate <=> Citrate. Reaction R01325 (acnA), as in step 2 of module M00009.
(12) Citrate <=> (3S)-Citryl-CoA. Reaction R01322. No gene is listed for this step.
(13) (3S)-Citryl-CoA <=> Oxaloacetate + Acetyl-CoA. Reaction R00354. No gene is listed for this step.

Cobalamin biosynthesis, aerobic, uroporphyrinogen III => precorrin 2 => cobyrinate a,c-diamide (module M00925, partly present)
(1) Uroporphyrinogen III <=> Precorrin 2. Reaction R03194 (cysG, hemD), as in step 6 of module M00846.
(2) Precorrin 2 <=> Precorrin 3A. S-Adenosyl-L-methionine + Precorrin 2 <=> S-Adenosyl-L-homocysteine + Precorrin 3A + H+ (R03948, EC 2.1.1.130). Catalysed by precorrin-2 C20-methyltransferase / precorrin-3B C17-methyltransferase: MTOK_53320.
(3) Precorrin 3A <=> Precorrin 3B. Precorrin 3A + Oxygen + NADH + H+ <=> Precorrin 3B + NAD+ + H2O (R05217, EC 1.14.13.83). Catalysed by precorrin-3B synthase: cobG (MTOK_53300).
(4) Precorrin 3B <=> Precorrin 4. S-Adenosyl-L-methionine + Precorrin 3B <=> S-Adenosyl-L-homocysteine + Precorrin 4 (R05180, EC 2.1.1.131). Catalysed by precorrin-2 C20-methyltransferase / precorrin-3B C17-methyltransferase: MTOK_53320.
(5) Precorrin 4 <=> Precorrin 5. S-Adenosyl-L-methionine + Precorrin 4 <=> S-Adenosyl-L-homocysteine + Precorrin 5 (R05181, EC 2.1.1.133). Catalysed by precorrin-4/cobalt-precorrin-4 C11-methyltransferase: cobM (MTOK_53350).
(6) Precorrin 5 <=> Precorrin 6X. Precorrin 6X + Acetate + S-Adenosyl-L-homocysteine <=> Precorrin 5 + S-Adenosyl-L-methionine + H2O (R05219, EC 2.1.1.152). Catalysed by precorrin-6A synthase: cobF (MTOK_27690).
(7) Precorrin 6X <=> Precorrin 6Y. Precorrin 6Y + NADP+ <=> Precorrin 6X + NADPH + H+ (R05150, EC 1.3.1.54). Catalysed by precorrin-6A/cobalt-precorrin-6A reductase: cobK (MTOK_53340).
(8) Precorrin 6Y <=> Precorrin 8X. 2 S-Adenosyl-L-methionine + Precorrin 6Y <=> 2 S-Adenosyl-L-homocysteine + Precorrin 8X + CO2 (R05149, EC 2.1.1.132). Catalysed by precorrin-6B C5,15-methyltransferase / cobalt-precorrin-6B C5,C15-methyltransferase: cobL (MTOK_53360).
(9) Precorrin 8X <=> Hydrogenobyrinate (R05177, EC 5.4.99.61). Catalysed by precorrin-8X/cobalt-precorrin-8 methylmutase: cobH (MTOK_53310).
(10) Hydrogenobyrinate <=> Hydrogenobyrinate a,c diamide. Hydrogenobyrinate + 2 L-Glutamine + 2 ATP + 2 H2O <=> Hydrogenobyrinate a,c diamide + 2 Orthophosphate + 2 L-Glutamate + 2 ADP (R05224, EC 6.3.5.9). Catalysed by cobyrinic acid a,c-diamide synthase: cobB_2 (MTOK_40790).
(11) Hydrogenobyrinate a,c diamide <=> Cob(II)yrinate a,c diamide. Hydrogenobyrinate a,c diamide + Cobalt ion + ATP + H2O <=> Cob(II)yrinate a,c diamide + Orthophosphate + ADP + H+ (R05227, EC 6.6.1.2). Catalysed by cobaltochelatase CobN: cobN (MTOK_53250).

Heme biosynthesis, plants and bacteria, glutamate => heme (module M00121, partly present)
(1) L-Glutamate <=> L-Glutamyl-tRNA(Glu). tRNA(Glu) + L-Glutamate + ATP <=> L-Glutamyl-tRNA(Glu) + Diphosphate + AMP (R05578, EC 6.1.1.17). Catalysed by glutamyl-tRNA synthetase: gltX_1 (MTOK_19250), gltX_2 (MTOK_39520).
(2) L-Glutamyl-tRNA(Glu) <=> (S)-4-Amino-5-oxopentanoate. Reaction R04109 (hemA), as in step 1 of module M00926.
(3) (S)-4-Amino-5-oxopentanoate <=> 5-Aminolevulinate. Reaction R02272 (MTOK_00320, MTOK_16580, MTOK_29060, hemL), as in step 2 of module M00926.
(4) 5-Aminolevulinate <=> Porphobilinogen. Reaction R00036 (hemB), as in step 3 of module M00926.
(5) Porphobilinogen <=> Hydroxymethylbilane. Reaction R00084 (hemC), as in step 4 of module M00926.
(6) Hydroxymethylbilane <=> Uroporphyrinogen III. Reaction R03165 (MTOK_10130, hemD), as in step 5 of module M00926.
(7) Uroporphyrinogen III <=> Coproporphyrinogen III. Reaction R03197 (hemE), as in step 6 of module M00926.
(8) Coproporphyrinogen III <=> Protoporphyrinogen IX. Reaction R03220 or R06895. No gene is listed for this step.
(9) Protoporphyrinogen IX <=> Protoporphyrin. Protoporphyrinogen IX + 3 Oxygen <=> Protoporphyrin + 3 Hydrogen peroxide (R03222, EC 1.3.3.4). Catalysed by protoporphyrinogen/coproporphyrinogen III oxidase: hemY.
(10) Protoporphyrin <=> Heme. Protoporphyrin + Fe2+ <=> Heme + 2 H+ (R00310, EC 4.98.1.1). Catalysed by protoporphyrin/coproporphyrin ferrochelatase: hemH.

Riboflavin biosynthesis, plants and bacteria, GTP => riboflavin/FMN/FAD (module M00125, partly present)
(1) GTP <=> 2,5-Diamino-6-(5-phospho-D-ribosylamino)pyrimidin-4(3H)-one. GTP + 4 H2O <=> Formate + 2,5-Diamino-6-(5-phospho-D-ribosylamino)pyrimidin-4(3H)-one + 2 Orthophosphate (R00425, EC 3.5.4.25). Catalysed by 3,4-dihydroxy 2-butanone 4-phosphate synthase / GTP cyclohydrolase II: ribA (MTOK_25300), ribAB (MTOK_44110).
(2) 2,5-Diamino-6-(5-phospho-D-ribosylamino)pyrimidin-4(3H)-one <=> 5-Amino-6-(5'-phosphoribosylamino)uracil. 2,5-Diamino-6-(5-phospho-D-ribosylamino)pyrimidin-4(3H)-one + H2O <=> 5-Amino-6-(5'-phosphoribosylamino)uracil + Ammonia (R03459, EC 3.5.4.26). Catalysed by diaminohydroxyphosphoribosylaminopyrimidine deaminase / 5-amino-6-(5-phosphoribosylamino)uracil reductase: ribD_2 (MTOK_44000).
(3) 5-Amino-6-(5'-phosphoribosylamino)uracil <=> 5-Amino-6-(5'-phospho-D-ribitylamino)uracil. 5-Amino-6-(5'-phospho-D-ribitylamino)uracil + NADP+ <=> 5-Amino-6-(5'-phosphoribosylamino)uracil + NADPH + H+ (R03458, EC 1.1.1.193). Catalysed by diaminohydroxyphosphoribosylaminopyrimidine deaminase / 5-amino-6-(5-phosphoribosylamino)uracil reductase: ribD_2.
(4) 5-Amino-6-(5'-phospho-D-ribitylamino)uracil <=> 5-Amino-6-(1-D-ribitylamino)uracil. Reaction R07280. No gene is listed for this step.
(5) New starting compound: D-Ribulose 5-phosphate <=> L-3,4-Dihydroxybutan-2-one 4-phosphate. D-Ribulose 5-phosphate <=> L-3,4-Dihydroxybutan-2-one 4-phosphate + Formate (R07281, EC 4.1.99.12). Catalysed by 3,4-dihydroxy 2-butanone 4-phosphate synthase: MTOK_12570; 3,4-dihydroxy 2-butanone 4-phosphate synthase / GTP cyclohydrolase II: ribA, ribAB.
(6) 5-Amino-6-(1-D-ribitylamino)uracil + L-3,4-Dihydroxybutan-2-one 4-phosphate <=> 6,7-Dimethyl-8-(D-ribityl)lumazine. 5-Amino-6-(1-D-ribitylamino)uracil + L-3,4-Dihydroxybutan-2-one 4-phosphate <=> 6,7-Dimethyl-8-(D-ribityl)lumazine + 2 H2O + Orthophosphate (R04457, EC 2.5.1.78). Catalysed by 6,7-dimethyl-8-ribityllumazine synthase: ribE_2 (MTOK_44120).
(7) 6,7-Dimethyl-8-(D-ribityl)lumazine <=> Riboflavin. 2 6,7-Dimethyl-8-(D-ribityl)lumazine <=> Riboflavin + 5-Amino-6-(1-D-ribitylamino)uracil (R00066, EC 2.5.1.9). Catalysed by riboflavin synthase: ribE_1 (MTOK_44100).
(8) Riboflavin <=> FMN. ATP + Riboflavin <=> ADP + FMN (R00549, EC 2.7.1.26). Catalysed by riboflavin kinase / FMN adenylyltransferase: ribF (MTOK_41150).
(9) FMN <=> FAD. ATP + FMN <=> Diphosphate + FAD (R00161, EC 2.7.7.2). Catalysed by riboflavin kinase / FMN adenylyltransferase: ribF.

Menaquinone biosynthesis, chorismate (+ polyprenyl-PP) => menaquinol (module M00116, partly present)
(1) Chorismate <=> Isochorismate (R01717, EC 5.4.4.2). Catalysed by isochorismate synthase: MTOK_35790.
(2) Isochorismate <=> 2-Succinyl-5-enolpyruvyl-6-hydroxy-3-cyclohexene-1-carboxylate. Isochorismate + 2-Oxoglutarate <=> 2-Succinyl-5-enolpyruvyl-6-hydroxy-3-cyclohexene-1-carboxylate + CO2 (R08165, EC 2.2.1.9). Catalysed by 2-succinyl-5-enolpyruvyl-6-hydroxy-3-cyclohexene-1-carboxylate synthase: menD (MTOK_30520).
(3) 2-Succinyl-5-enolpyruvyl-6-hydroxy-3-cyclohexene-1-carboxylate <=> (1R,6R)-6-Hydroxy-2-succinylcyclohexa-2,4-diene-1-carboxylate. Reaction R08166. No gene is listed for this step.
(4) (1R,6R)-6-Hydroxy-2-succinylcyclohexa-2,4-diene-1-carboxylate <=> 2-Succinylbenzoate. 2-Succinylbenzoate + H2O <=> (1R,6R)-6-Hydroxy-2-succinylcyclohexa-2,4-diene-1-carboxylate (R04031, EC 4.2.1.113). Catalysed by o-succinylbenzoate synthase: menC_1 (MTOK_13720), menC_2 (MTOK_30480).
(5) 2-Succinylbenzoate <=> 2-Succinylbenzoyl-CoA. ATP + 2-Succinylbenzoate + CoA <=> AMP + Diphosphate + 2-Succinylbenzoyl-CoA (R04030, EC 6.2.1.26). Catalysed by o-succinylbenzoate---CoA ligase: menE (MTOK_30220).
(6) 2-Succinylbenzoyl-CoA <=> 1,4-Dihydroxy-2-naphthoyl-CoA. 2-Succinylbenzoyl-CoA <=> 1,4-Dihydroxy-2-naphthoyl-CoA + H2O (R07263, EC 4.1.3.36). Catalysed by naphthoate synthase: menB (MTOK_30400).
(7) 1,4-Dihydroxy-2-naphthoyl-CoA <=> 1,4-Dihydroxy-2-naphthoate. 1,4-Dihydroxy-2-naphthoyl-CoA + H2O <=> 1,4-Dihydroxy-2-naphthoate + CoA (R07262, EC 3.1.2.28). Catalysed by 1,4-dihydroxy-2-naphthoyl-CoA hydrolase: MTOK_48840.
(8) 1,4-Dihydroxy-2-naphthoate + all-trans-Polyprenyl diphosphate <=> Demethylmenaquinol. all-trans-Polyprenyl diphosphate + 1,4-Dihydroxy-2-naphthoate <=> Demethylmenaquinol + Diphosphate + CO2 (R10757, EC 2.5.1.74). Catalysed by 1,4-dihydroxy-2-naphthoate polyprenyltransferase: menA (MTOK_29930).
(9) Demethylmenaquinol <=> Menaquinol. Demethylmenaquinol + S-Adenosyl-L-methionine <=> Menaquinol + S-Adenosyl-L-homocysteine (R09736, EC 2.1.1.163). Catalysed by demethylmenaquinone methyltransferase / 2-methoxy-6-polyprenyl-1,4-benzoquinol methylase: menG (MTOK_30570).

Methionine biosynthesis, aspartate => homoserine => methionine (module M00017, partly present)
(1) L-Aspartate <=> 4-Phospho-L-aspartate. Reaction R00480 (ask), as in step 1 of module M00016.
(2) 4-Phospho-L-aspartate <=> L-Aspartate 4-semialdehyde. Reaction R02291 (asd), as in step 2 of module M00016.
(3) L-Aspartate 4-semialdehyde <=> L-Homoserine. Reaction R01773 (hom), as in step 3 of module M00018. Alternatively: Reaction R01775 (hom), as in step 3 of module M00018.
(4) L-Homoserine <=> O-Succinyl-L-homoserine. Succinyl-CoA + L-Homoserine <=> CoA + O-Succinyl-L-homoserine (R01777, EC 2.3.1.46). Catalysed by homoserine O-acetyltransferase/O-succinyltransferase: metX (MTOK_33980).
(5) O-Succinyl-L-homoserine <=> L-Cystathionine. O-Succinyl-L-homoserine + L-Cysteine <=> L-Cystathionine + Succinate (R03260, EC 2.5.1.48). Catalysed by cystathionine gamma-synthase: MTOK_05410.
(6) From the product of step 3: L-Homoserine <=> O-Phospho-L-homoserine. Reaction R01771 (thrB), as in step 4 of module M00018.
(7) O-Phospho-L-homoserine <=> L-Cystathionine. Reaction R13363. No gene is listed for this step.
(8) L-Cystathionine <=> L-Homocysteine. Reaction R01286. No gene is listed for this step.
(9) L-Homocysteine <=> L-Methionine. 5-Methyltetrahydrofolate + L-Homocysteine <=> Tetrahydrofolate + L-Methionine (R00946, EC 2.1.1.13). Catalysed by 5-methyltetrahydrofolate--homocysteine methyltransferase: MTOK_53940.

Leucine degradation, leucine => acetoacetate + acetyl-CoA (module M00036, partly present)
(1) L-Leucine <=> 4-Methyl-2-oxopentanoate. L-Leucine + 2-Oxoglutarate <=> 4-Methyl-2-oxopentanoate + L-Glutamate (R01090, EC 2.6.1.42). Catalysed by branched-chain amino acid aminotransferase: MTOK_00230, ilvE.
(2) 4-Methyl-2-oxopentanoate + Enzyme N6-(lipoyl)lysine => [Dihydrolipoyllysine-residue (2-methylpropanoyl)transferase] S-(3-methylbutanoyl)dihydrolipoyllysine. 4-Methyl-2-oxopentanoate + Thiamin diphosphate <=> 3-Methyl-1-hydroxybutyl-ThPP + CO2 (R07601, EC 1.2.4.4). Catalysed by 2-oxoisovalerate dehydrogenase E1 component: MTOK_25430. Then: 3-Methyl-1-hydroxybutyl-ThPP + Enzyme N6-(lipoyl)lysine <=> [Dihydrolipoyllysine-residue (2-methylpropanoyl)transferase] S-(3-methylbutanoyl)dihydrolipoyllysine + Thiamin diphosphate (R07602, EC 1.2.4.4). Catalysed by 2-oxoisovalerate dehydrogenase E1 component: MTOK_25430.
(3) [Dihydrolipoyllysine-residue (2-methylpropanoyl)transferase] S-(3-methylbutanoyl)dihydrolipoyllysine <=> 3-Methylbutanoyl-CoA + Enzyme N6-(dihydrolipoyl)lysine. Reaction R04097. No gene is listed for this step.
(4) Enzyme N6-(dihydrolipoyl)lysine <=> Enzyme N6-(lipoyl)lysine. Reaction R07618 (lpdA), as in step 6 of module M00009.
(5) From the product of step 3: 3-Methylbutanoyl-CoA <=> 3-Methylcrotonyl-CoA. 3-Methylbutanoyl-CoA + FAD <=> 3-Methylcrotonyl-CoA + FADH2 (R04095, EC 1.3.8.7). Catalysed by acyl-CoA dehydrogenase: MTOK_00220, MTOK_00450, MTOK_10510, MTOK_11420, fadE1, fadE2, MTOK_18710, fadE13, MTOK_37420, MTOK_37490, MTOK_51410, MTOK_56990, MTOK_59340.
(6) 3-Methylcrotonyl-CoA <=> 3-Methylglutaconyl-CoA. ATP + 3-Methylcrotonyl-CoA + HCO3- <=> ADP + Orthophosphate + 3-Methylglutaconyl-CoA (R04138, EC 6.4.1.4). Catalysed by 3-methylcrotonyl-CoA carboxylase alpha subunit: MTOK_60970; 3-methylcrotonyl-CoA carboxylase beta subunit: MTOK_60980.
(7) 3-Methylglutaconyl-CoA <=> (S)-3-Hydroxy-3-methylglutaryl-CoA. Reaction R02085. No gene is listed for this step.
(8) (S)-3-Hydroxy-3-methylglutaryl-CoA <=> Acetoacetate. (S)-3-Hydroxy-3-methylglutaryl-CoA <=> Acetyl-CoA + Acetoacetate (R01360, EC 4.1.3.4). Catalysed by hydroxymethylglutaryl-CoA lyase: hmgL_1 (MTOK_01820), hmgL_2 (MTOK_09470), MTOK_37440.

Methylcitrate cycle (module M00982, partly present)
(1) Oxaloacetate + Propanoyl-CoA <=> 2-Methylcitrate. Reaction R00931. No gene is listed for this step.
(2) 2-Methylcitrate <=> 2-Methyl-trans-aconitate. Reaction R11263. No gene is listed for this step.
(3) 2-Methyl-trans-aconitate <=> (Z)-But-2-ene-1,2,3-tricarboxylate. Reaction R11264. No gene is listed for this step.
Alternative to steps 2-3: 2-Methylcitrate <=> (Z)-But-2-ene-1,2,3-tricarboxylate. 2-Methylcitrate <=> (Z)-But-2-ene-1,2,3-tricarboxylate + H2O (R04424, EC 4.2.1.79). Catalysed by 2-methylcitrate dehydratase: MTOK_57600, MTOK_58360.
(4) (Z)-But-2-ene-1,2,3-tricarboxylate <=> (2S,3R)-3-Hydroxybutane-1,2,3-tricarboxylate. (2S,3R)-3-Hydroxybutane-1,2,3-tricarboxylate <=> (Z)-But-2-ene-1,2,3-tricarboxylate + H2O (R04425, EC 4.2.1.99). Catalysed by aconitate hydratase A / 2-methylisocitrate dehydratase: acnA.
(5) (2S,3R)-3-Hydroxybutane-1,2,3-tricarboxylate <=> Succinate. (2S,3R)-3-Hydroxybutane-1,2,3-tricarboxylate <=> Pyruvate + Succinate (R00409, EC 4.1.3.30). Catalysed by isocitrate/methylisocitrate lyase: aceA_1, aceA_2.
(6) Succinate <=> Fumarate. Reaction R02164 (sdhA_1, sdhA_2, MTOK_10210, sdhB, sdhC, MTOK_34250), as in step 8 of module M00009.
(7) Fumarate <=> (S)-Malate. Reaction R01082 (fumC_1, fumC_2), as in step 9 of module M00009.
(8) (S)-Malate <=> Oxaloacetate. Reaction R00342 (mdh), as in step 10 of module M00009. Alternatively: Reaction R00361 (mqo), as in step 10 of module M00009.

Tryptophan biosynthesis, chorismate => tryptophan (module M00023, partly present)
(1) Chorismate <=> Anthranilate. Chorismate + Ammonia <=> Anthranilate + Pyruvate + H2O (R00985, EC 4.1.3.27). Catalysed by anthranilate synthase component I: trpE (MTOK_45430). Alternatively: Chorismate + L-Glutamine <=> Anthranilate + Pyruvate + L-Glutamate (R00986, EC 4.1.3.27). Catalysed by anthranilate synthase component I: trpE.
(2) Anthranilate <=> N-(5-Phospho-D-ribosyl)anthranilate. N-(5-Phospho-D-ribosyl)anthranilate + Diphosphate <=> Anthranilate + 5-Phospho-alpha-D-ribose 1-diphosphate (R01073, EC 2.4.2.18). Catalysed by anthranilate phosphoribosyltransferase: trpD (MTOK_55060).
(3) N-(5-Phospho-D-ribosyl)anthranilate <=> 1-(2-Carboxyphenylamino)-1-deoxy-D-ribulose 5-phosphate (R03509, EC 5.3.1.24). Catalysed by phosphoribosyl isomerase A: priA_2.
